One subsystem of AGORA2 Capnocytophaga sp oral taxon 338 str F0234, a genome-scale metabolic model of Capnocytophaga sp oral taxon 338 str F0234, version 2.01: 9 reactions and 6 genes.

- D-Erythrose 4-phosphate + Water + Nicotinamide adenine dinucleotide <=> 4-Phospho-D-erythronate + 2 proton + Nicotinamide adenine dinucleotide - reduced in the cytosol. Erythrose 4-phosphate dehydrogenase (EC 1.2.1.72), encoded by HMPREF9071_RS06935. MetaNetX MNXR1822.
- 3-Amino-2-oxopropyl phosphate + 1-deoxy-D-xylulose 5-phosphate => 2 Water + proton + Pyridoxine 5-phosphate + hydrogenphosphate in the cytosol. pyridoxine 5-phosphate synthase (EC 2.6.99.2), encoded by HMPREF9071_RS11195. MetaNetX MNXR8716.
- O2 + Pyridoxine 5-phosphate => Hydrogen peroxide + Pyridoxal 5-phosphate in the cytosol. Pyridoxine 5-Phosphate Oxidase (EC 1.4.3.5), encoded by HMPREF9071_RS05925. MetaNetX MNXR4138.
- Nicotinamide adenine dinucleotide + Pyridoxine 5-phosphate => proton + Nicotinamide adenine dinucleotide - reduced + Pyridoxal 5-phosphate in the cytosol. pyridoxine 5-phosphate oxidase (anaerboic (EC 1.4.3.5), no gene assigned.
- Glyceraldehyde 3-phosphate + L-glutamine + D-ribulose 5-phosphate(2-) => L-glutamate + 3 Water + proton + hydrogenphosphate + Pyridoxal 5-phosphate in the cytosol. Pyridoxine biosynthesis glutamine amidotransferase (EC 2.4.2.-), no gene assigned. MetaNetX MNXR79873.
- L-glutamate + 2-Oxo-3-hydroxy-4-phosphobutanoate <=> 2-Oxoglutarate + O-Phospho-4-hydroxy-L-threonine in the cytosol. O-Phospho-4-hydroxy-L-threonine:2-oxoglutarate aminotransferase (EC 2.6.1.52), encoded by HMPREF9071_RS05795. MetaNetX MNXR32039.
- Water + O-Phospho-4-hydroxy-L-threonine => 4-Hydroxy-L-threonine + hydrogenphosphate in the cytosol. 4-Hydroxy-L-threonine synthase (EC 4.2.3.1), encoded by HMPREF9071_RS09525. MetaNetX MNXR239.
- Nicotinamide adenine dinucleotide + O-Phospho-4-hydroxy-L-threonine <=> 2-Amino-3-oxo-4-phosphonooxybutyrate + proton + Nicotinamide adenine dinucleotide - reduced in the cytosol. NAD-dependent threonine 4-phosphate dehydrogenase (EC 1.1.1.262), encoded by HMPREF9071_RS08385. MetaNetX MNXR85368.
- Water + O2 + Pyridoxamine 5-phosphate => Hydrogen peroxide + Ammonium + Pyridoxal 5-phosphate in the cytosol. Pyridoxamine 5-Phosphate Oxidase (EC 1.4.3.5), encoded by HMPREF9071_RS05925. MetaNetX MNXR84084.

Genes: HMPREF9071_RS09525, HMPREF9071_RS06935, HMPREF9071_RS05795, HMPREF9071_RS05925, HMPREF9071_RS11195, HMPREF9071_RS08385

Subsystem: Vitamin B6 metabolism